Organism: Enterobacter hormaechei YT3
Category: Metabolite Pathway / Metabolic
Propagated by homology from SMP0000906

Description:
The synthesis of amino sugars and nucleotide sugars starts with the phosphorylation of N-Acetylmuramic acid (MurNac) through its transport from the periplasmic space to the cytoplasm. Once in the cytoplasm, MurNac and water undergo a reversible reaction through a N-acetylmuramic acid 6-phosphate etherase, producing a D-lactic acid and N-Acetyl-D-Glucosamine 6-phosphate. This latter compound can also be introduced into the cytoplasm through a phosphorylating PTS permase in the inner membrane that allows for the transport of N-Acetyl-D-glucosamine from the periplasmic space. N-Acetyl-D-Glucosamine 6-phosphate can also be obtained from chitin dependent reactions. Chitin is hydrated through a bifunctional chitinase to produce chitobiose. This in turn gets hydrated by a beta-hexosaminidase to produce N-acetyl-D-glucosamine. The latter undergoes an atp dependent phosphorylation leading to the production of N-Acetyl-D-Glucosamine 6-phosphate. N-Acetyl-D-Glucosamine 6-phosphate is then be deacetylated in order to produce Glucosamine 6-phosphate through a N-acetylglucosamine-6-phosphate deacetylase. This compound can either be isomerized or deaminated into Beta-D-fructofuranose 6-phosphate through a glucosamine-fructose-6-phosphate aminotransferase and a glucosamine-6-phosphate deaminase respectively. Glucosamine 6-phosphate undergoes a reversible reaction to glucosamine 1 phosphate through a phosphoglucosamine mutase. This compound is then acetylated through a bifunctional protein glmU to produce a N-Acetyl glucosamine 1-phosphate. N-Acetyl glucosamine 1-phosphate enters the nucleotide sugar synthesis by reacting with UTP and hydrogen ion through a bifunctional protein glmU releasing pyrophosphate and a Uridine diphosphate-N-acetylglucosamine.This compound can either be isomerized into a UDP-N-acetyl-D-mannosamine or undergo a reaction with phosphoenolpyruvic acid through UDP-N-acetylglucosamine 1-carboxyvinyltransferase releasing a phosphate and a UDP-N-Acetyl-alpha-D-glucosamine-enolpyruvate. UDP-N-acetyl-D-mannosamine undergoes a NAD dependent dehydrogenation through a UDP-N-acetyl-D-mannosamine dehydrogenase, releasing NADH, a hydrogen ion and a UDP-N-Acetyl-alpha-D-mannosaminuronate, This compound is then used in the production of enterobacterial common antigens. UDP-N-Acetyl-alpha-D-glucosamine-enolpyruvate is reduced through a NADPH dependent UDP-N-acetylenolpyruvoylglucosamine reductase, releasing a NADP and a UDP-N-acetyl-alpha-D-muramate. This compound is involved in the D-glutamine and D-glutamate metabolism.

Pathway: Amino Sugar and Nucleotide Sugar Metabolism II (SMP0432798)